One subsystem of AGORA2 Enterococcus faecalis DAPTO 512, a genome-scale metabolic model of Enterococcus faecalis DAPTO 512, version 2.01: 27 reactions and 38 genes.

1. 5-dehydro-D-gluconate reductase, EC 1.1.1.69
   5-Dehydro-D-gluconate + H+ + NADPH <=> D-gluconate + NADP+  (cytosol)
   Genes: WP_002362994.1
   MetaNetX MNXR7181

2. Gluconate dehydratase, EC 4.2.1.39
   D-gluconate => 2-Dehydro-3-deoxy-D-gluconate + H2O  (cytosol)
   Genes: HMPREF9492_RS04580
   MetaNetX MNXR7637

3. gluconokinase, EC 2.7.1.12
   ATP + D-gluconate => 6-Phospho-D-gluconate + ADP + H+  (cytosol)
   Genes: HMPREF9492_RS08090 or HMPREF9492_RS08090
   Rhea 19436; KEGG R01737; MetaNetX MNXR100390

4. 6-phosphogluconate dehydratase, EC 4.2.1.12
   6-Phospho-D-gluconate => 2-Dehydro-3-deoxy-D-gluconate 6-phosphate + H2O  (cytosol)
   MetaNetX MNXR1874

5. 2-dehydro-3-deoxy-phosphogluconate aldolase, EC 4.1.2.14
   2-Dehydro-3-deoxy-D-gluconate 6-phosphate => Glyceraldehyde 3-phosphate + Pyruvate  (cytosol)

6. 2-Deoxy-D-ribose-5-phosphate acetaldehyde-lyase, EC 4.1.2.4
   2-deoxy-D-ribose 5-phosphate(2-) <=> Acetaldehyde + Glyceraldehyde 3-phosphate  (cytosol)
   Genes: HMPREF9492_RS18065
   MetaNetX MNXR50871

7. Transaldolase, EC 2.2.1.2
   Glyceraldehyde 3-phosphate + Sedoheptulose 7-phosphate <=> D-Erythrose 4-phosphate + D-Fructose 6-phosphate  (cytosol)
   Genes: 749489.3.2959_41.peg
   KEGG R01827; MetaNetX MNXR104715

8. Sedoheptulose 1,7-bisphosphate D-glyceraldehyde-3-phosphate-lyase, EC 4.1.2.13
   Sedoheptulose 1,7-bisphosphate <=> Dihydroxyacetone phosphate + D-Erythrose 4-phosphate  (cytosol)
   Genes: HMPREF9492_RS08985
   MetaNetX MNXR2186

9. Transketolase, EC 2.2.1.1
   D-Erythrose 4-phosphate + D-xylulose 5-phosphate(2-) <=> D-Fructose 6-phosphate + Glyceraldehyde 3-phosphate  (cytosol)
   Genes: 749489.3.1802_42.peg
   KEGG R01830; MetaNetX MNXR104869

10. Transketolase, EC 2.2.1.1
   alpha-D-Ribose 5-phosphate + D-xylulose 5-phosphate(2-) <=> Glyceraldehyde 3-phosphate + Sedoheptulose 7-phosphate  (cytosol)
   Genes: 749489.3.1802_42.peg
   MetaNetX MNXR104868

11. ATPSedoheptulose 7-phosphate 1-phosphotransferase, EC 2.7.1.11
   ATP + Sedoheptulose 7-phosphate => ADP + H+ + Sedoheptulose 1,7-bisphosphate  (cytosol)
   Genes: HMPREF9492_RS09095 or HMPREF9492_RS05490
   MetaNetX MNXR4174

12. Phosphogluconate Dehydrogenase, EC 1.1.1.351, 1.1.1.44
   6-Phospho-D-gluconate + NADP+ => CO2 + NADPH + D-ribulose 5-phosphate(2-)  (cytosol)
   Genes: 749489.3.1075_18.peg or 749489.3.953_18.peg
   Rhea 10119; KEGG R01528; MetaNetX MNXR100389

13. Ribulose 5-Phosphate 3-Epimerase, EC 5.1.3.1
   D-ribulose 5-phosphate(2-) <=> D-xylulose 5-phosphate(2-)  (cytosol)
   Genes: (HMPREF9492_RS12450 or HMPREF9492_RS14900 or WP_002368867.1 or WP_002368853.1 or HMPREF9492_RS08555 or WP_002354925.1 or HMPREF9492_RS14840) or (HMPREF9492_RS04765 or WP_002369092.1)
   KEGG R01529; MetaNetX MNXR104083

14. Ribose-5-Phosphate Isomerase, EC 5.3.1.6
   alpha-D-Ribose 5-phosphate <=> D-ribulose 5-phosphate(2-)  (cytosol)
   Genes: 749489.3.2218_40.peg
   MetaNetX MNXR104084

15. Deoxyribokinase, EC 2.7.1.15
   ATP + 2-deoxy-D-ribose => 2-deoxy-D-ribose 5-phosphate(2-) + ADP + H+  (cytosol)
   Genes: HMPREF9492_RS03875 or WP_033624030.1
   Rhea 30874; KEGG R02750; MetaNetX MNXR97781

16. 2-Deoxy-D-Ribose 1-Phosphate 1, 5-Phosphomutase Ec:5.4.2.7
   2-Deoxy-D-ribose 1-phosphate <=> 2-deoxy-D-ribose 5-phosphate(2-)  (cytosol)
   Genes: WP_002356179.1 or HMPREF9492_RS18025
   MetaNetX MNXR4396

17. beta-D-Glucose-6-phosphateNADP+ 1-oxoreductase, EC 1.1.1.49
   beta-D-glucose 6-phosphate + NADP+ <=> 6-phospho-D-glucono-1,5-lactone + H+ + NADPH  (cytosol)
   Genes: 749489.3.1119_46.peg
   MetaNetX MNXR2456

18. 6-Phosphogluconolactonase, EC 3.1.1.31
   6-phospho-D-glucono-1,5-lactone + H2O => 6-Phospho-D-gluconate + H+  (cytosol)
   Genes: 749489.3.2546_32.peg
   Rhea 12559; KEGG R02035; MetaNetX MNXR102539

19. glucose 6-phosphate dehydrogenase
   D-Glucose 6-phosphate + NADP+ => 6-phospho-D-glucono-1,5-lactone + H+ + NADPH  (cytosol)
   Genes: 749489.3.1119_46.peg

20. Glucose dehydrogenase (ubiquinone-8 as acceptor)
   D-glucose [extracellular space] + H2O [extracellular space] + Ubiquinone-8 [cytosol] => D-gluconate [extracellular space] + H+ [extracellular space] + Ubiquinol-8 [cytosol]
   MetaNetX MNXR94190

21. beta-D-Glucose:NAD+ 1-oxoreductase, EC 1.1.1.47
   beta D-glucose + NAD+ <=> Gluconolactone + H+ + NADH  (cytosol)
   Genes: 749489.3.2858_16.peg
   MetaNetX MNXR14840

22. beta-D-Glucose:NADP+ 1-oxoreductase, EC 1.1.1.47
   beta D-glucose + NADP+ <=> Gluconolactone + H+ + NADPH  (cytosol)
   Genes: 749489.3.2858_16.peg
   MetaNetX MNXR6068

23. ATP:Sedoheptulose 1-Phosphotransferase, EC 2.7.1.3
   Sedoheptulose + ATP <=> Sedoheptulose 1-phosphate + ADP + H+  (cytosol)
   Genes: HMPREF9492_RS18095
   KEGG R03819

24. Phosphopentomutase, EC 5.4.2.-, 5.4.2.2, 5.4.2.7
   alpha-D-Ribose 1-phosphate <=> alpha-D-Ribose 5-phosphate  (cytosol)
   Genes: (HMPREF9492_RS18025 or WP_002356179.1) or (HMPREF9492_RS08375 or HMPREF9492_RS09815 or WP_002355844.1 or WP_002368467.1)
   MetaNetX MNXR103115

25. Phosphoribosylpyrophosphate Synthetase, EC 2.7.6.1
   ATP + alpha-D-Ribose 5-phosphate <=> AMP + H+ + 5-Phospho-alpha-D-ribose 1-diphosphate  (cytosol)
   Genes: HMPREF9492_RS16235 or HMPREF9492_RS08370 or WP_002381060.1
   MetaNetX MNXR103215

26. Ribokinase, EC 2.7.1.15
   ATP + D-ribose => ADP + H+ + alpha-D-Ribose 5-phosphate  (cytosol)
   Genes: HMPREF9492_RS03875 or WP_033624030.1
   MetaNetX MNXR103431

27. D-Ribulokinase, EC 2.7.1.47
   ATP + D-ribulose => ADP + H+ + D-ribulose 5-phosphate(2-)  (cytosol)
   Genes: WP_002368793.1 or HMPREF9492_RS15940

Genes: WP_002362994.1, HMPREF9492_RS03875, WP_033624030.1, HMPREF9492_RS18065, HMPREF9492_RS08985, 749489.3.1119_46.peg, HMPREF9492_RS04580, 749489.3.1075_18.peg, 749489.3.953_18.peg, HMPREF9492_RS08090, 749489.3.2858_16.peg, HMPREF9492_RS18095, HMPREF9492_RS09095, HMPREF9492_RS05490, 749489.3.2546_32.peg, HMPREF9492_RS18025, WP_002356179.1, HMPREF9492_RS08375, HMPREF9492_RS09815, WP_002355844.1, WP_002368467.1, HMPREF9492_RS16235, HMPREF9492_RS08370, WP_002381060.1, WP_002368793.1, HMPREF9492_RS15940, HMPREF9492_RS12450, HMPREF9492_RS14900, WP_002368867.1, WP_002368853.1, HMPREF9492_RS08555, WP_002354925.1, HMPREF9492_RS14840, HMPREF9492_RS04765, WP_002369092.1, 749489.3.2218_40.peg, 749489.3.2959_41.peg, 749489.3.1802_42.peg

Subsystem: Pentose phosphate pathway